Methane metabolism in an organism or community that the file does not name
Subsystem of bin31_IDBA_re-assembly_contigs.fa_assembly.RAST.mdl (vicru93/Community-scale-metabolic-modelling-in-AD), a genome-scale metabolic model of an organism or community that the file does not name. It holds 5 reactions and 8 genes.
The model file names no subsystems; reactions are grouped by the subsystem or pathway that their identifiers have in BiGG, VMH, KEGG or MetaCyc, so a group may be only a fragment of its pathway.

1. S-(hydroxymethyl)glutathione synthase (rxn04791_c0), EC 4.4.1.22
   GSH + Formaldehyde <-> S-(Hydroxymethyl)glutathione  (cytosol)

2. S-(hydroxymethyl)glutathione dehydrogenase (rxn04792_c0), EC 1.-.-.-, 1.1.1.284
   NAD + S-(Hydroxymethyl)glutathione <-> NADH + H+ + S-Formylglutathione  (cytosol)
   Genes: bin31_IDBA_re-assembly_contigs.fa_assembly.RAST.CDS.1861 and bin31_IDBA_re-assembly_contigs.fa_assembly.RAST.CDS.1861_mRNA

3. ATP:D-fructose-6-phosphate 1-phosphotransferase (rxn00545_c0), EC 2.7.1.11
   ATP + D-fructose-6-phosphate -> ADP + H+ + D-fructose-1,6-bisphosphate  (cytosol)
   Genes: bin31_IDBA_re-assembly_contigs.fa_assembly.RAST.CDS.172 and bin31_IDBA_re-assembly_contigs.fa_assembly.RAST.CDS.172_mRNA

4. D-Fructose-1,6-bisphosphate 1-phosphohydrolase (rxn00549_c0), EC 3.1.3.11
   H2O + D-fructose-1,6-bisphosphate -> Phosphate + D-fructose-6-phosphate  (cytosol)
   Genes: bin31_IDBA_re-assembly_contigs.fa_assembly.RAST.CDS.611_mRNA and bin31_IDBA_re-assembly_contigs.fa_assembly.RAST.CDS.611

5. D-fructose-1,6-bisphosphate D-glyceraldehyde-3-phosphate-lyase (glycerone-phosphate-forming) (rxn00786_c0), EC 4.1.2.13
   D-fructose-1,6-bisphosphate <-> Glycerone-phosphate + Glyceraldehyde3-phosphate  (cytosol)
   Genes: bin31_IDBA_re-assembly_contigs.fa_assembly.RAST.CDS.798 and bin31_IDBA_re-assembly_contigs.fa_assembly.RAST.CDS.798_mRNA